Nucleotide interconversion in Staphylococcus aureus subsp aureus C427
Subsystem of AGORA2 Staphylococcus aureus subsp aureus C427, a genome-scale metabolic model of Staphylococcus aureus subsp aureus C427, version 2.01. It holds 67 reactions and 31 genes.

reaction | equation | compartment | EC | gene rule | PMID
23PDE2: 2,3-Cyclic UMP 3-nucleotidohydrolase | 2,3-cyclic UMP(1-) + Water => 3-UMP(2-) + proton | cytosol | 3.1.4.16 | SASG_RS07230 or SASG_RS16890 | -
23PDE4: 2,3-Cyclic CMP 3-nucleotidohydrolase | 2,3-Cyclic CMP + Water => 3-cmp + proton | cytosol | 3.1.4.16 | SASG_RS16890 or SASG_RS07230 | -
23PDE7: 2,3-Cyclic AMP 3-nucleotidohydrolase | 2,3-Cyclic AMP + Water => 3-AMP(2-) + proton | cytosol | 3.1.4.16 | SASG_RS07230 or SASG_RS16890 | -
23PDE9: 2,3-Cyclic GMP 3-nucleotidohydrolase | 2,3-Cyclic GMP + Water => 3-GMP + proton | cytosol | 3.1.4.16 | SASG_RS16890 or SASG_RS07230 | -
ADK1: Adenylate Kinase | AMP + ATP <=> 2 ADP | cytosol | 2.7.4.3 | 585151.3.1939_17.peg | -
ADK2: adenylate kinase (Inorganic triphosphate) | AMP + triphosphate(5-) <=> ADP + Diphosphate | cytosol | 2.7.4.3 | SASG_RS13980 | -
ADK3: Adentylate Kinase (GTP) | AMP + GTP <=> ADP + GDP | cytosol | 2.7.4.10, 2.7.4.4 | 585151.3.1939_17.peg | -
ADNCYC: Adenylate Cyclase | ATP => 3,5-cyclic AMP(1-) + Diphosphate | cytosol | 4.6.1.1 | SASG_RS07120 or SASG_RS07120 | -
ADPRDP: ADPribose Diphosphatase | ADPribose + Water => AMP + 2 proton + alpha-D-Ribose 5-phosphate | cytosol | 3.6.1.13 | SASG_RS09885 | -
BPNT: 3, 5-Bisphosphate Nucleotidase | Water + adenosine 3,5-bismonophosphate(4-) => AMP + hydrogenphosphate | cytosol | 3.1.3.7, 3.1.3.97 | - | -
CYTDK1: ATPcytidine 5-Phosphotransferase | ATP + Cytidine => ADP + CMP + proton | cytosol | 2.7.1.213, 2.7.1.48 | SASG_RS10430 | -
CYTDK2: cytidine kinase (GTP) | Cytidine + GTP => CMP + GDP + proton | cytosol | 2.7.1.213, 2.7.1.48 | SASG_RS10430 | -
CYTK1: Cytidylate Kinase (CMP) | ATP + CMP <=> ADP + CDP | cytosol | 2.7.4.14, 2.7.4.25 | SASG_RS09485 | -
ADK5: adenylate kinase (CTP) | AMP + CTP <=> ADP + CDP | cytosol | - | 585151.3.1939_17.peg | -
NDPK3: Nucleoside-Diphosphate Kinase (ATP:CDP) | ATP + CDP <=> ADP + CTP | cytosol | 2.7.4.6 | SASG_RS09440 | -
RNTR3: ribonucleoside-triphosphate reductase (CTP) | CTP + Reduced thioredoxin => dCTP + Water + Oxidized thioredoxin | cytosol | 1.17.4.2 | SASG_RS15850 | -
ADK8: adenylate kinase (dCTP) | AMP + dCTP <=> ADP + dCDP | cytosol | - | 585151.3.1939_17.peg | -
CYTK2: Cytidylate Kinase (dCMP) | ATP + dCMP <=> ADP + dCDP | cytosol | 2.7.4.13, 2.7.4.14, 2.7.4.25 | SASG_RS09485 | -
NDPK7: Nucleoside-Diphosphate Kinase (ATP:dCDP) | ATP + dCDP <=> ADP + dCTP | cytosol | 2.7.4.6 | SASG_RS09440 | -
RNDR3: Ribonucleoside-Diphosphate Reductase (CDP) | CDP + Reduced thioredoxin => dCDP + Water + Oxidized thioredoxin | cytosol | 1.17.4.1 | SASG_RS06240 and SASG_RS06245 and SASG_RS06235 | -
DURIK1: Deoxyuridine Kinase (ATP:Deoxyuridine) | ATP + Deoxyuridine => ADP + dUMP + proton | cytosol | 2.7.1.145, 2.7.1.21 | SASG_RS13445 | -
TMDS: Thymidylate Synthase | dUMP + 5,10-Methylenetetrahydrofolate => 7,8-Dihydrofolate + dTMP | cytosol | 2.1.1.45 | 585151.3.1354_20.peg | -
DTMPK: DTMP Kinase | ATP + dTMP => ADP + dTDP | cytosol | 2.7.4.12, 2.7.4.13, 2.7.4.9 | SASG_RS04930 | -
ADK10: adenylate kinase (dTTP) | AMP + dTTP <=> ADP + dTDP | cytosol | - | 585151.3.1939_17.peg | -
NDPK4: Nucleoside-Diphosphate Kinase (ATP:dTDP) | ATP + dTDP <=> ADP + dTTP | cytosol | 2.7.4.6 | SASG_RS09440 | -
DURIPP: Deoxyuridine Phosphorylase | Deoxyuridine + hydrogenphosphate <=> 2-Deoxy-D-ribose 1-phosphate + uracil | cytosol | 2.4.2.1, 2.4.2.2, 2.4.2.3, 2.4.2.4 | (SASG_RS16845 or SASG_RS13545) or SASG_RS13535 | -
INSH: Inosine hydrolase | Water + Inosine => Hypoxanthine + D-ribose | cytosol | 3.2.2.8 | SASG_RS17445 | -
NDPK1: Nucleoside-Diphosphate Kinase (ATP:GDP) | ATP + GDP <=> ADP + GTP | cytosol | 2.7.4.6 | SASG_RS09440 | -
NDPK2: Nucleoside-Diphosphate Kinase (ATP:UDP) | ATP + UDP <=> ADP + UTP | cytosol | 2.7.4.6 | 585151.3.1397_16.peg | -
CTPS1: CTP Synthase (NH3) | ATP + Ammonium + UTP => ADP + CTP + 2 proton + hydrogenphosphate | cytosol | 6.3.4.2 | SASG_RS13490 | -
CYTDK4: UTPcytidine 5-phosphotransferase | Cytidine + UTP => CMP + proton + UDP | cytosol | 2.7.1.48 | SASG_RS10430 | -
RNTR4: ribonucleoside-triphosphate reductase (UTP) | Reduced thioredoxin + UTP => dUTP + Water + Oxidized thioredoxin | cytosol | 1.17.4.2 | SASG_RS15850 | -
ADK11: adenylate kinase (dUTP) | AMP + dUTP <=> ADP + dUDP | cytosol | - | 585151.3.1939_17.peg | -
NDPK6: Nucleoside-Diphosphate Kinase (ATP:dUDP) | ATP + dUDP <=> ADP + dUTP | cytosol | 2.7.4.6 | SASG_RS09440 | -
UTPATPT: Uridine triphosphate:AMP phosphotransferase | AMP + UTP <=> ADP + UDP | cytosol | 2.7.4.10 | 585151.3.1939_17.peg | -
NTD7: 5-Nucleotidase (AMP) | AMP + Water => Adenosine + hydrogenphosphate | cytosol | 3.1.3.5 | SASG_RS16425 | -
PUNP1: Purine-Nucleoside Phosphorylase (Adenosine) | Adenosine + hydrogenphosphate <=> Adenine + alpha-D-Ribose 1-phosphate | cytosol | 2.4.2.1 | SASG_RS13545 or SASG_RS16845 | -
PUNP7: Purine-Nucleoside Phosphorylase (Xanthosine) | hydrogenphosphate + xanthosine <=> alpha-D-Ribose 1-phosphate + Xanthine | cytosol | 2.4.2.-, 2.4.2.1 | SASG_RS13545 or SASG_RS16845 | -
RNDR1: Ribonucleoside-Diphosphate Reductase (ADP) | ADP + Reduced thioredoxin => dADP + Water + Oxidized thioredoxin | cytosol | 1.17.4.1 | SASG_RS06245 and SASG_RS06240 and SASG_RS06235 | -
ADK7: adenylate kinase (dATP) | AMP + dATP <=> ADP + dADP | cytosol | - | 585151.3.1939_17.peg | -
GK2: guanylate kinase (GMPdATP) | dATP + GMP <=> dADP + GDP | cytosol | 2.7.4.8 | SASG_RS08130 | -
NDPK8: Nucleoside-Diphosphate Kinase (ATP:dADP) | ATP + dADP <=> ADP + dATP | cytosol | 2.7.4.6 | SASG_RS09440 | -
r0345: ATP:AMP Phosphotransferase Ec:2.7.4.11 | ATP + dAMP(2-) <=> ADP + dADP | cytosol | 2.7.4.11 | SASG_RS13980 | -
RNDR2: Ribonucleoside-Diphosphate Reductase (GDP) | GDP + Reduced thioredoxin => dGDP + Water + Oxidized thioredoxin | cytosol | 1.17.4.1 | SASG_RS06245 and SASG_RS06240 and SASG_RS06235 | -
ADK9: adenylate kinase (dGTP) | AMP + dGTP <=> ADP + dGDP | cytosol | - | 585151.3.1939_17.peg | -
DGK1: Deoxyguanylate Kinase (dGMP:ATP) | ATP + dGMP <=> ADP + dGDP | cytosol | 2.7.4.12, 2.7.4.13, 2.7.4.8 | SASG_RS08130 | -
NDPK5: Nucleoside-Diphosphate Kinase (ATP:dGDP) | ATP + dGDP <=> ADP + dGTP | cytosol | 2.7.4.6 | SASG_RS09440 | -
RNDR4: Ribonucleoside-Diphosphate Reductase (UDP) | Reduced thioredoxin + UDP => dUDP + Water + Oxidized thioredoxin | cytosol | 1.17.4.1 | SASG_RS06235 and SASG_RS06245 and SASG_RS06240 | -
RNTR1: ribonucleoside-triphosphate reductase (ATP) | ATP + Reduced thioredoxin => dATP + Water + Oxidized thioredoxin | cytosol | 1.17.4.2 | SASG_RS15850 | -
RNTR2: ribonucleoside-triphosphate reductase (GTP) | GTP + Reduced thioredoxin => dGTP + Water + Oxidized thioredoxin | cytosol | 1.17.4.2 | SASG_RS15850 | -
TMDK1: Thymidine Kinase (ATP:Thymidine) | ATP + Thymidine => ADP + dTMP + proton | cytosol | 2.7.1.145, 2.7.1.21 | SASG_RS13445 | -
URIDK1: uridylate kinase (UMP) | ATP + UMP => ADP + UDP | cytosol | 2.7.4.22 | 585151.3.1172_15.peg | -
ADSS: Adenylosuccinate Synthase | L-aspartate + GTP + IMP => N6-(1,2-Dicarboxyethyl)-AMP + GDP + 2 proton + hydrogenphosphate | cytosol | 6.3.4.4 | 585151.3.2731.peg | -
CYTDK3: ITPcytidine 5-phosphotransferase | Cytidine + ITP(3-) => CMP + proton + IDP(3-) | cytosol | 2.7.4.14 | SASG_RS09485 | -
NDPK9: Nucleoside-Diphosphate Kinase (ATP:IDP) | ATP + IDP(3-) <=> ADP + ITP(3-) | cytosol | 2.7.4.6 | SASG_RS09440 | -
DADNK: Deoxyadenosine Kinase | ATP + 2-deoxyadenosine => ADP + dAMP(2-) + proton | cytosol | 2.7.1.145, 2.7.1.74, 2.7.1.76 | (SASG_RS05360 or SASG_RS05365) and (SASG_RS05365 or SASG_RS05360) | -
NTD6: 5-Nucleotidase (dAMP) | dAMP(2-) + Water => 2-deoxyadenosine + hydrogenphosphate | cytosol | 3.1.3.5, 3.1.3.89 | SASG_RS16425 | -
GK1: Guanylate Kinase (GMP:ATP) | ATP + GMP <=> ADP + GDP | cytosol | 2.7.4.8 | SASG_RS08130 | -
GMPR: GMP Reductase | GMP + 2 proton + Nicotinamide adenine dinucleotide phosphate - reduced => IMP + Nicotinamide adenine dinucleotide phosphate + Ammonium | cytosol | 1.7.1.7 | 585151.3.1266.peg | -
IMPD: IMP Dehydrogenase | Water + IMP + Nicotinamide adenine dinucleotide => proton + Nicotinamide adenine dinucleotide - reduced + Xanthosine 5-phosphate | cytosol | 1.1.1.205 | 585151.3.29_19.peg | -
GMPS2: GMP Synthase | ATP + L-glutamine + Water + Xanthosine 5-phosphate => AMP + L-glutamate + GMP + 2 proton + Diphosphate | cytosol | 6.3.5.2 | 585151.3.28_17.peg | -
NTD9: 5-Nucleotidase (GMP) | GMP + Water => Guanosine + hydrogenphosphate | cytosol | 3.1.3.5 | SASG_RS16425 | -
GNNUC: Guanosine ribohydrolase | Guanosine + Water => Guanine + D-ribose | cytosol | 3.2.2.1 | SASG_RS17445 | -
NTD10: 5-Nucleotidase (XMP) | Water + Xanthosine 5-phosphate => hydrogenphosphate + xanthosine | cytosol | 3.1.3.5 | SASG_RS16425 | -
XTSNH: Xanthosine hydrolase | Water + xanthosine => D-ribose + Xanthine | cytosol | 3.2.2.8 | SASG_RS17445 | -
NTD8: 5-Nucleotidase (dGMP) | dGMP + Water => Deoxyguanosine + hydrogenphosphate | cytosol | 3.1.3.5, 3.1.3.89 | SASG_RS16425 | -
r0456: ATP:Deoxyguanosine 5-Phosphotransferase | ATP + Deoxyguanosine => ADP + dGMP + proton | cytosol | 2.7.1.113 | (SASG_RS05360 or SASG_RS05365) and (SASG_RS05360 or SASG_RS05365) | -